Galactose metabolism in an organism or community that the file does not name
Subsystem of l_helveticus_CNRZ32 (BioSystemsUM/lab_models), a genome-scale metabolic model of an organism or community that the file does not name. It holds 4 reactions and 5 genes.
The model file names no subsystems; reactions are grouped by the subsystem or pathway that their identifiers have in BiGG, VMH, KEGG or MetaCyc, so a group may be only a fragment of its pathway.

- H2O + Lactose -> Beta D-Galactose + Alpha D-glucose in the cytoplasm. Lactose galactohydrolase (EC 3.2.1.108, 3.2.1.23), encoded by LHE_RS19980 or LHE_RS19975.
- N Acetyl D galactosamine 6 phosphate C8H16NO9P + H2O + H+ -> Acetate + D Galactosamine 6 phosphate in the cytoplasm. N-Acetyl-D-galactosamine 6-phosphate + H2O => D-Galactosamine 6-phosphate + Acetate, encoded by nagA. KEGG R05168.
- H2O + Sucrose -> Beta-D-fructose + Alpha D-glucose in the cytoplasm. Sucrose hydrolyzing enxyme  extracellular (EC 2.4.1.10, 2.4.1.4, 2.4.1.9), encoded by LHE_RS12715 or LHE_RS12715.
- Alpha-D-Galactose 1-phosphate + H+ + UTP <-> Diphosphate + UDPgalactose in the cytoplasm. Galactose 1 phosphate uridylyltransferase (EC 2.7.7.10, 2.7.7.64), encoded by LHE_RS14870.

Genes: LHE_RS19980, LHE_RS19975, nagA, LHE_RS12715, LHE_RS14870